Cardiolipin Biosynthesis CL(10:0/i-12:0/14:0/23:0) (SMP0180170, PW181862)

Organism: Homo sapiens
Category: Metabolite Pathway / Metabolic

Summary:
Cardiolipin (CL) is an important component of the inner mitochondrial membrane where it constitutes about 20% of the total lipid composition. It is essential for the optimal function of numerous enzymes that are involved in mitochondrial energy metabolism (Wikipedia). Cardiolipin biosynthesis occurs mainly in the mitochondria, but there also exists an alternative synthesis route for CDP-diacylglycerol that takes place in the endoplasmic reticulum. This second route may supplement this pathway. All membrane-localized enzymes are coloured dark green in the image. First, dihydroxyacetone phosphate (or glycerone phosphate) from glycolysis is used by the cytosolic enzyme glycerol-3-phosphate dehydrogenase [NAD(+)] to synthesize sn-glycerol 3-phosphate. Second, the mitochondrial outer membrane enzyme glycerol-3-phosphate acyltransferase esterifies an acyl-group to the sn-1 position of sn-glycerol 3-phosphate to form 1-acyl-sn-glycerol 3-phosphate (lysophosphatidic acid or LPA). Third, the enzyme 1-acyl-sn-glycerol-3-phosphate acyltransferase converts LPA into phosphatidic acid (PA or 1,2-diacyl-sn-glycerol 3-phosphate) by esterifying an acyl-group to the sn-2 position of the glycerol backbone. PA is then transferred to the inner mitochondrial membrane to continue cardiolipin synthesis. Fourth, magnesium-dependent phosphatidate cytidylyltransferase catalyzes the conversion of PA into CDP-diacylglycerol. Fifth, CDP-diacylglycerol--glycerol-3-phosphate 3-phosphatidyltransferase synthesizes phosphatidylglycerophosphate (PGP). Sixth, phosphatidylglycerophosphatase and protein-tyrosine phosphatase dephosphorylates PGP to form phosphatidylglycerol (PG). Last, cardiolipin synthase catalyzes the synthesis of cardiolipin by transferring a phosphatidyl group from a second CDP-diacylglycerol to PG. It requires a divalent metal cation cofactor.

Reactions among these elements:
1. Dihydroxyacetone phosphate + NADH => Glycerol 3-phosphate + NAD; catalyst: Glycerol-3-phosphate dehydrogenase [NAD(+)], cytoplasmic (GPD1)
2. Decanoyl-CoA + Glycerol 3-phosphate => Coenzyme A + LysoPA(10:0/0:0); catalyst: Glycerol-3-phosphate acyltransferase (GPAM), glycerol-3-phosphate acyltransferase
3. LysoPA(10:0/0:0) + Isododecanoyl-CoA => Coenzyme A + PA(10:0/i-12:0); catalyst: 1-Acyl-sn-glycerol-3-phosphate acyltransferase epsilon

Proteins:
Glycerol-3-phosphate dehydrogenase [NAD(+)], cytoplasmic (GPD1, P21695); 1-Acyl-sn-glycerol-3-phosphate acyltransferase epsilon (AGPAT5, Q9NUQ2); Phosphatidate cytidylyltransferase 2 (CDS2, O95674); CDP-diacylglycerol--glycerol-3-phosphate 3-phosphatidyltransferase, mitochondrial (PGS1, Q32NB8); Phosphatidylglycerophosphatase and protein-tyrosine phosphatase 1 (PTPMT1, Q8WUK0); Cardiolipin synthase (CRLS1, Q9UJA2); Glycerol-3-phosphate acyltransferase

Genes in the diagram:
GPAM

Metabolites:
Coenzyme A; Cytidine monophosphate; Cytidine triphosphate; Decanoyl-CoA; Dihydroxyacetone phosphate; Glycerol 3-phosphate; Hydrogen Ion; Isododecanoyl-CoA; LysoPA(10:0/0:0); NAD; NADH; PA(10:0/i-12:0); PG(16:0/16:0); Phosphate; Pyrophosphate; Water

References:
PMID 16678169, PMID 21173190, PMID 22409430, PMID 18238778, PMID 16460752, PMID 24549054, PMID 7772607, PMID 14702039, PMID 17974005